# Biosynthesis of type II polyketide products - Burkholderia sp. PAMC 28687
KEGG pathway bui01057
Organism: Burkholderia sp. PAMC 28687 (Prokaryotes > Bacteria > Betaproteobacteria > Burkholderia)
Genes are placed on KEGG's reference pathway by orthology. The organism may not use every step.
Class: Metabolism > Metabolism of terpenoids and polyketides

## Reactions
Octaketide bicyclic intermediate => (S)-Chiral alcohol. Octaketide bicyclic intermediate + NADPH + H+ <=> (S)-Chiral alcohol + NADP+ (R09306, EC 1.1.1.-). Catalysed by ketoreductase RED1: AX768_31340.
(S)-Chiral alcohol <=> (S)-Hemiketal (R09307). Catalysed by ketoreductase RED1: AX768_31340.
(S)-Hemiketal => (S)-DNPA. (S)-Hemiketal <=> (S)-DNPA + H2O (R09308, EC 4.2.1.-). Catalysed by ketoreductase RED1: AX768_31340.
